Vancomycin resistance - Kosakonia sp. CCTCC M2018092
KEGG pathway kot01502
Organism: Kosakonia sp. CCTCC M2018092 (Prokaryotes > Bacteria > Enterobacteria > Kosakonia)
Derived from the reference map by orthology, which does not show that the pathway is active here.
Class: Human Diseases > Drug resistance: antimicrobial

Vancomycin (VCM) is a glycopeptide antibiotic agent that inhibits the synthesis of peptidolgycan in the production of bacterial cell walls. It is active in most Gram-positive bacteria and acts by binding to the D-Ala-D-Ala C-terminus of pentapeptide, thus blocking the addition of subunits to the peptidoglycan backbone. The resistance to VCM was first described among enterococci in the late 1980s in Europe. Subsequently, vancomycin-resistant enteococci (VRE) have been observed in many countries. The genes encoding resistance are carried on plasmids that can tranfer themselves from cell to cell and on tranponsons that can jump from plamids to the chromosome. Up to now, at least six resistance operon types are characterized, namely VanA, VanB, VanC, VanD, VanE and VanG. The VanA and VanB operons are detected on plasmids or in the chromosome, whereas the rest are found in the chromosome. In addition, Streptomyces, which is non-pathogenic, non-glycopeptide-producing actinomycete, also shows high-level resistance to VCM. In Streptomyces, novel genes (vanK and vanJ) are characterized with no counterparts found in the resistance clusters of pathogenic bacteria. The expression of vancomycin resistance pathway is induced by the VanS-VanR two component system, and D-Ala-D-Lac or D-Ala-D-Ser dipsipeptides are formed in place of D-Ala-D-Ala dipeptide. Thus, VCM cannot bind to pentadepsipeptide[D-Lac] or pentadepsipeptide[D-Ser]. The D-Ala-D-Lac variation shows high levels of resistance to VCM, especially in VanA type, wheras the D-Ala-D-Ser variation shows low levels of resistance. The modified pepidoglycan can interact with cross-linking enzymes (PBPs), thus cell wall is successfully formed.

Genes
- EH164_17390: D-alanine--D-alanine ligase [K01921; EC 6.3.2.4]
- EH164_18560: D-alanine--D-alanine ligase [K01921; EC 6.3.2.4]
- alr (EH164_20740): alanine racemase [K01775; EC 5.1.1.1]
- alr (EH164_09765): alanine racemase [K01775; EC 5.1.1.1]
- EH164_18590: UDP-N-acetylmuramoyl-tripeptide--D-alanyl-D-alanine ligase [K01929; EC 6.3.2.10]
- EH164_18585: phospho-N-acetylmuramoyl-pentapeptide-transferase [K01000; EC 2.7.8.13]
- murG (EH164_18570): undecaprenyldiphospho-muramoylpentapeptide beta-N-acetylglucosaminyltransferase [K02563; EC 2.4.1.227]
